One subsystem of Lactobacillus iners LEAF 3008A-a (Tjmoutinho/Lactobacillus), a genome-scale metabolic model of Lactobacillus iners: 8 reactions and 7 genes.
The model file names no subsystems; reactions are grouped by the subsystem or pathway that their identifiers have in BiGG, VMH, KEGG or MetaCyc, so a group may be only a fragment of its pathway.

1. Nicotinamide amidohydrolase, EC 3.5.1.19, 3.5.1.4
   H2O + Nicotinamide => NH3 + Niacin  (cytosol)
   Genes: 879304_._3_._peg_._397

2. Nicotinate D-ribonucleotide:diphosphate phosphoribosyltransferase, EC 2.4.2.11
   PPi + Nicotinate ribonucleotide <=> PRPP + Niacin  (cytosol)
   Genes: 879304_._3_._peg_._116

3. Nicotinate-nucleotide:pyrophosphate phosphoribosyltransferase (carboxylating), EC 2.4.2.19
   H+ + PRPP + Quinolinate => CO2 + PPi + Nicotinate ribonucleotide  (cytosol)
   Genes: 879304_._3_._peg_._878

4. ATP:nicotinamide-nucleotide adenylyltransferase, EC 2.7.7.1, 2.7.7.18
   ATP + Nicotinate ribonucleotide <=> PPi + Deamido-NAD  (cytosol)
   Genes: 879304_._3_._peg_._1050 or 879304_._3_._peg_._1050

5. deamido-NAD+:ammonia ligase (AMP-forming), EC 6.3.1.5, 6.3.5.1
   ATP + NH3 + Deamido-NAD => NAD + PPi + AMP + 2 H+  (cytosol)
   Genes: 879304_._3_._peg_._115

6. ATP:N-ribosylnicotinamide 5'-phosphotransferase, EC 2.7.1.22
   ATP + N-Ribosylnicotinamide <=> ADP + H+ + Nicotinamide ribonucleotide  (cytosol)
   Genes: 879304_._3_._peg_._1159

7. ATP:nicotinamide-nucleotide adenylyltransferase, EC 2.7.7.1, 2.7.7.18
   ATP + Nicotinamide ribonucleotide <=> NAD + PPi  (cytosol)
   Genes: 879304_._3_._peg_._1050

8. ATP:NAD+ 2'-phosphotransferase, EC 2.7.1.23
   ATP + NAD <=> NADP + ADP + H+  (cytosol)
   Genes: 879304_._3_._peg_._20

Subsystem: Nicotinate and nicotinamide metabolism